One carbon pool by folate in Rhodopseudomonas palustris (strain BisA53)
Subsystem of Path2Models BMID000000140246, a genome-scale metabolic model of Rhodopseudomonas palustris (strain BisA53). It holds 26 reactions and 29 genes.
The model assigns no subsystems; reactions are grouped by the KEGG pathway of their KEGG reaction, so a group may be only a fragment of its pathway. Arrows are two-way because the pipeline did not curate directions.

- (6R)-5,10-methylenetetrahydrofolate + dUMP ⇌ dTMP + dihydrofolate(2-) in the intracellular. 5,10-Methylenetetrahydrofolate:dUMP C-methyltransferase (EC 2.1.1.45), encoded by RPE_2149 or RPE_2150 or MetaCyc_GHR9_2193_MONOMER or MetaCyc_GHR9_2168_MONOMER or MetaCyc_GHR9_2169_MONOMER.
- H(+) + NADH(2-) + dihydrofolate(2-) ⇌ (6S)-5,6,7,8-tetrahydrofolate + NAD(+) in the intracellular. 5,6,7,8-tetrahydrofolate:NAD+ oxidoreductase (EC 1.5.1.3), encoded by RPE_2177.
- H(+) + NADH(2-) + folate ⇌ dihydrofolate(2-) + NAD(+) in the intracellular. dihydrofolate:NAD+ oxidoreductase (EC 1.5.1.3), encoded by RPE_2177.
- H(+) + dihydrofolate(2-) + NADPH ⇌ NADP(+) + (6S)-5,6,7,8-tetrahydrofolate in the intracellular. 5,6,7,8-tetrahydrofolate:NADP+ oxidoreductase (EC 1.5.1.3), encoded by RPE_2177 or MetaCyc_GHR9_2196_MONOMER.
- H(+) + NADPH + folate ⇌ dihydrofolate(2-) + NADP(+) in the intracellular. dihydrofolate:NADP+ oxidoreductase (EC 1.5.1.3), encoded by RPE_2177.
- H(+) + (6R)-5,10-methylenetetrahydrofolate + NADPH ⇌ 5-methyltetrahydrofolate(2-) + NADP(+) in the intracellular. 5-methyltetrahydrofolate:NADP+ oxidoreductase (EC 1.5.1.20, 1.7.99.5), encoded by RPE_3772.
- L-methionine zwitterion + (6S)-5,6,7,8-tetrahydrofolate ⇌ homocysteine zwitterion + 5-methyltetrahydrofolate(2-) in the intracellular. 5-Methyltetrahydrofolate:L-homocysteine S-methyltransferase (EC 2.1.1.13, 2.1.1.14), encoded by RPE_3773 or RPE_2301 or RPE_3169 or RPE_4209 or MetaCyc_GHR9_3812_MONOMER.
- H(+) + NADH(2-) + (6R)-5,10-methylenetetrahydrofolate ⇌ 5-methyltetrahydrofolate(2-) + NAD(+) in the intracellular. 5-methyltetrahydrofolate:NAD+ oxidoreductase (EC 1.5.1.20), encoded by RPE_3772 or MetaCyc_GHR9_3811_MONOMER.
- 2 H(+) + 2 reduced ferredoxin + (6R)-5,10-methylenetetrahydrofolate ⇌ 2 oxidized ferredoxin + 5-methyltetrahydrofolate(2-) in the intracellular. 5-methyltetrahydrofolate:ferredoxin oxidoreductase (EC 1.5.7.1), encoded by RPE_3772.
- H(+) + 5-methyltetrahydrofolate(2-) + dimethyl sulfide ⇌ trimethylsulfonium + (6S)-5,6,7,8-tetrahydrofolate in the intracellular. Trimethylsulfonium:tetrahydrofolate N-methyltransferase (EC 2.1.1.19), no gene assigned.
- H(+) + N(2)-formyl-N(1)-(5-phospho-D-ribosyl)glycinamide(2-) + (6S)-5,6,7,8-tetrahydrofolate ⇌ 10-formyltetrahydrofolate(2-) + N(1)-(5-phospho-D-ribosyl)glycinamide(1-) in the intracellular. 10-Formyltetrahydrofolate:5'-phosphoribosylglycinamide formyltransferase (EC 2.1.2.2), encoded by RPE_3285 or RPE_0026 or MetaCyc_GHR9_3318_MONOMER.
- 10-formyltetrahydrofolate(2-) + 5-amino-1-(5-phospho-D-ribosyl)imidazole-4-carboxamide(2-) ⇌ 5-formamido-1-(5-phospho-D-ribosyl)imidazole-4-carboxamide(2-) + (6S)-5,6,7,8-tetrahydrofolate in the intracellular. 10-Formyltetrahydrofolate:5'-phosphoribosyl-5-amino-4-imidazolecarboxamide formyltransferase (EC 2.1.2.3), encoded by RPE_0026 or RPE_3285 or MetaCyc_GHR9_26_MONOMER.
- (6R)-5,10-methylenetetrahydrofolate + H2O + glycine ⇌ L-serine + (6S)-5,6,7,8-tetrahydrofolate in the intracellular. 5,10-Methylenetetrahydrofolate:glycine hydroxymethyltransferase (EC 2.1.2.1), encoded by RPE_2808 or RPE_1597 or MetaCyc_GHR9_1647_MONOMER or MetaCyc_GHR9_3211_MONOMER or MetaCyc_GHR9_2838_MONOMER.
- NH4(+) + dihydrolipoylprotein + (6R)-5,10-methylenetetrahydrofolate ⇌ (6S)-5,6,7,8-tetrahydrofolate + S(8)-aminomethyldihydrolipoylprotein in the intracellular. S-aminomethyldihydrolipoylprotein:(6S)-tetrahydrofolate aminomethyltransferase (ammonia-forming) (EC 2.1.2.10), encoded by RPE_1597 or RPE_2808.
- H2O + 10-formyltetrahydrofolate(2-) ⇌ H(+) + formate + (6S)-5,6,7,8-tetrahydrofolate in the intracellular. 10-Formyltetrahydrofolate amidohydrolase (EC 3.5.1.10), encoded by RPE_4219 or MetaCyc_GHR9_4259_MONOMER.
- ATP + formate + (6S)-5,6,7,8-tetrahydrofolate ⇌ 10-formyltetrahydrofolate(2-) + ADP + phosphate in the intracellular. Formate:tetrahydrofolate ligase (ADP-forming) (EC 3.5.4.9, 6.3.4.3), encoded by RPE_0026 or RPE_3285 or MetaCyc_GHR9_47_MONOMER.
- H2O + (6R)-5,10-methenyltetrahydrofolate ⇌ H(+) + 10-formyltetrahydrofolate(2-) in the intracellular. 5,10-Methenyltetrahydrofolate 5-hydrolase (decyclizing) (EC 3.5.4.9, 6.3.4.3), encoded by RPE_0047 or MetaCyc_GHR9_47_MONOMER.
- (6S)-5,6,7,8-tetrahydrofolate + N-formylmethionyl-tRNA(fMet) ⇌ 10-formyltetrahydrofolate(2-) + Met-tRNA(Met) in the intracellular. 10-Formyltetrahydrofolate:L-methionyl-tRNA N-formyltransferase (EC 2.1.2.9), encoded by RPE_0655.
- H2O + N(1)-(5-phospho-D-ribosyl)glycinamide(1-) + (6R)-5,10-methenyltetrahydrofolate ⇌ 2 H(+) + N(2)-formyl-N(1)-(5-phospho-D-ribosyl)glycinamide(2-) + (6S)-5,6,7,8-tetrahydrofolate in the intracellular. R04326 (EC 2.1.2.2), encoded by RPE_3285.
- 2 H(+) + 2 NADH(2-) + folate ⇌ (6S)-5,6,7,8-tetrahydrofolate + 2 NAD(+) in the intracellular. 5,6,7,8-tetrahydrofolate:NAD+ oxidoreductase (EC 1.5.1.3), encoded by RPE_2177.
- (6R)-5,10-methylenetetrahydrofolate + NAD(+) ⇌ NADH(2-) + (6R)-5,10-methenyltetrahydrofolate in the intracellular. 5,10-methylenetetrahydrofolate:NAD+ oxidoreductase (EC 1.5.1.15, 1.5.1.5), encoded by RPE_0047 or MetaCyc_GHR9_47_MONOMER.
- (6R)-5,10-methylenetetrahydrofolate + NADP(+) ⇌ (6R)-5,10-methenyltetrahydrofolate + NADPH in the intracellular. 5,10-methylenetetrahydrofolate:NADP+ oxidoreductase (EC 1.5.1.5), encoded by RPE_0047 or MetaCyc_GHR9_47_MONOMER.
- H(+) + ATP + 5-Formyltetrahydrofolate ⇌ H(+) + (6R)-5,10-methenyltetrahydrofolate + ADP + phosphate in the intracellular. 5-Formyltetrahydrofolate cyclo-ligase (ADP-forming) (EC 6.3.3.2), encoded by RPE_4775.
- H2O + (6R)-5,10-methenyltetrahydrofolate ⇌ H(+) + 5-Formyltetrahydrofolate in the intracellular. S-Aminomethyldihydrolipoylprotein:(6S)-tetrahydrofolate aminomethyltransferase (ammonia-forming) (EC 2.1.2.10), encoded by RPE_1597.
- 2 H(+) + 2 NADPH + folate ⇌ 2 NADP(+) + (6S)-5,6,7,8-tetrahydrofolate in the intracellular. 5,6,7,8-tetrahydrofolate:NADP+ oxidoreductase (EC 1.5.1.3), encoded by RPE_2177.
- D-alanine zwitterion + (6R)-5,10-methylenetetrahydrofolate + H2O ⇌ 2-methylserine zwitterion + (6S)-5,6,7,8-tetrahydrofolate in the intracellular. 5,10-Methylenetetrahydrofolate:D-alanine 2-hydroxymethyltransferase (EC 2.1.2.7), encoded by RPE_1597 or RPE_2808.

Genes: RPE_3285, RPE_0026, MetaCyc_GHR9_3318_MONOMER, MetaCyc_GHR9_26_MONOMER, RPE_2149, RPE_2150, MetaCyc_GHR9_2193_MONOMER, MetaCyc_GHR9_2168_MONOMER, MetaCyc_GHR9_2169_MONOMER, RPE_2808, RPE_1597, MetaCyc_GHR9_1647_MONOMER, MetaCyc_GHR9_3211_MONOMER, MetaCyc_GHR9_2838_MONOMER, RPE_3773, RPE_2301, RPE_3169, RPE_4209, MetaCyc_GHR9_3812_MONOMER, RPE_4219, MetaCyc_GHR9_4259_MONOMER, RPE_2177, MetaCyc_GHR9_2196_MONOMER, RPE_3772, MetaCyc_GHR9_3811_MONOMER, RPE_0047, MetaCyc_GHR9_47_MONOMER, RPE_4775, RPE_0655